Bifidobacterium_longum_NCC2705_SEED_model (yw595/SEED): Mevalonate Branch of Isoprenoid Biosynthesis
Organism: Bifidobacterium longum NCC2705
9 reactions and 7 genes.

- Pyruvate + H+ + Glyceraldehyde3-phosphate -> CO2 + 1-deoxy-D-xylulose5-phosphate in the cytosol. 1-Deoxy-D-xylulose-5-phosphate pyruvate-lyase (carboxylating) (EC 2.2.1.7), encoded by peg.1070.
- NADP + 2-C-methyl-D-erythritol4-phosphate <-> NADPH + H+ + 1-deoxy-D-xylulose5-phosphate in the cytosol. 1-Deoxy-D-xylulose-5-phosphate isomeroreductase (EC 1.1.1.267), encoded by peg.95.
- NADPH + H+ + 1-Hydroxy-2-methyl-2-butenyl 4-diphosphate -> H2O + NADP + Isopentenyldiphosphate in the cytosol. isopentenyl-diphosphate:NAD(P)+ oxidoreductase (EC 1.17.1.2), encoded by peg.1292.
- 7 Isopentenyldiphosphate + trans,trans,cis-Geranylgeranyl diphosphate -> 7 PPi + Bactoprenyl diphosphate in the cytosol. di-trans,poly-cis-Decaprenyl-diphosphate:isopentenyl-diphosphate (EC 2.5.1.31), encoded by peg.99.
- Isopentenyldiphosphate + Farnesyldiphosphate -> PPi + trans,trans,cis-Geranylgeranyl diphosphate in the cytosol. Farnesyl diphosphate:Isopentenyl diphosphate farnesyl transferase (EC 2.5.1.-), encoded by peg.99.
- NADPH + H+ + 1-Hydroxy-2-methyl-2-butenyl 4-diphosphate -> H2O + NADP + DMAPP in the cytosol. dimethyallyl diphosphate:NADP+ oxidoreductase (EC 1.17.1.2), encoded by peg.1292.
- CTP + 2-C-methyl-D-erythritol4-phosphate <-> PPi + 4--cytidine5-diphospho-2-C-methyl-D-erythritol in the cytosol. CTP: 2-C-Methyl-D-erythritol 4-phosphate cytidylyltransferase (EC 2.7.7.60), encoded by peg.297.
- ATP + 4--cytidine5-diphospho-2-C-methyl-D-erythritol <-> ADP + 2-phospho-4--cytidine5-diphospho-2-C-methyl-D-erythritol in the cytosol. ATP: 4-(Cytidine 5'-diphospho)-2-C-methyl-D-erythritol (EC 2.7.1.148), encoded by peg.609.
- 2-phospho-4--cytidine5-diphospho-2-C-methyl-D-erythritol <-> CMP + 2-C-methyl-D-erythritol2-4-cyclodiphosphate in the cytosol. 2-Phospho-4-(cytidine 5'-diphospho)-2-C-methyl-D-erythritol (EC 4.6.1.12), encoded by peg.936.